phospholipases in an organism or community that the file does not name
Subsystem of new_model_v2 (LewisLabUCSD/celegans_reconciliation), a genome-scale metabolic model of an organism or community that the file does not name. It holds 7 reactions and 18 genes.

1. Phospholipase A1, EC 3.1.1.32
   H2O + Phosphatidylcholine -> Lysophosphatidylcholine + R total  (cytosol)

2. Phospholipase C, EC 3.1.4.3
   H2O + Phosphatidylcholine -> Choline phosphate + 1,2-diacylglycerol  (mitochondrion)
   Genes: T01E8.3
   Evidence: PMID 19923421, 19730689, 15194811, 16186564, 18369461
   Note: proteins: T01E8.3

3. Phospholipase C, EC 3.1.4.3
   H2O + Phosphatidylcholine -> Choline phosphate + 1,2-diacylglycerol  (nucleus)
   Genes: (F31B12.1) or (Y75B12B.6) or (R05G6.8) or (T01E8.3)
   Evidence: PMID 15958491, 19747540, 19923421, 19730689, 15194811, 16186564, 18369461
   Note: proteins: MONOMER909-327, Y75B12B.6, R05G6.8, T01E8.3

4. Phospholipase C, EC 3.1.4.3
   H2O + Phosphatidylcholine -> Choline phosphate + 1,2-diacylglycerol  (cytosol)
   Genes: (Y75B12B.6) or (R05G6.8)
   Evidence: PMID 15958491, 19747540
   Note: proteins: Y75B12B.6, R05G6.8

5. Phospholipase A2, EC 3.1.1.4
   H2O + Phosphatidylcholine -> R total + 1-acyl-2-lyso-glycerophosphocholine  (cytosol)
   Genes: (W07A8.2) or (M05B5.4) or (H23N18.5) or (B0478.3) or (C31H1.5) or (Y69A2AL.2) or (T21D12.7) or (F44B9.10) or (C07E3.9) or (F35C11.5) or (F28A10.7) or (C03H5.4) or (Y52B11A.8)
   Note: proteins: MONOMER909-3, M05B5.4, H23N18.5, B0478.3, C31H1.5, Y69A2AL.2, T21D12.7, F44B9.10, C07E3.9, F35C11.5, F28A10.7, C03H5.4, Y52B11A.8

6. Phospholipase D, EC 3.1.4.4
   H2O + Phosphatidylcholine -> Choline + 1,2-diacyl-sn-glycerol-3-phosphate  (nucleus)
   Genes: C04G6.3
   Note: proteins: C04G6.3

7. Phospholipase D, EC 3.1.4.4
   H2O + Phosphatidylcholine -> Choline + 1,2-diacyl-sn-glycerol-3-phosphate  (cytosol)
   Genes: C04G6.3
   Note: proteins: C04G6.3